One subsystem of Model Exported from COBRA Toolbox (emilpaulitz/PCM), a genome-scale metabolic model of an organism or community that the file does not name: 4 reactions.

1. L-glutamate 1-carboxy-lyase (4-aminobutanoate-forming), EC 4.1.1.15
   Glutamate + H+, proton + 0.44804 prot_standard → 4-Aminobutanoate + CO2, carbon dioxide  (chloroplast)
   Rhea 17785, 17786; KEGG R00261; MetaNetX MNXR95942
   Note: Evidence and GPR from Uniprot or BRENDA

2. 4-aminobutanoate:2-oxoglutarate aminotransferase, EC 2.6.1.19
   alpha-Ketoglutarate, 2-Oxoglutarate + H+, proton + 4-Aminobutanoate + 0.44804 prot_standard → Glutamate + Succinate semialdehyde  (chloroplast)
   Rhea 23352, 23353; KEGG R01648; MetaNetX MNXR95186
   Note: Evidence and GPR from Uniprot or BRENDA

3. 4-aminobutanoate:2-oxoglutarate aminotransferase (reversible), EC 2.6.1.19
   Glutamate + Succinate semialdehyde + 0.44804 prot_standard → alpha-Ketoglutarate, 2-Oxoglutarate + H+, proton + 4-Aminobutanoate  (chloroplast)
   Rhea 23352, 23353; KEGG R01648; MetaNetX MNXR95186
   Note: Evidence and GPR from Uniprot or BRENDA

4. succinate-semialdehyde:NAD+ oxidoreductase, EC 1.2.1.16, 1.2.1.24
   H2O, water + Succinate semialdehyde + NAD+ + 0.44804 prot_standard → NADH + Succinate + H+, proton  (chloroplast)
   Rhea 13217, 13218; KEGG R00713; MetaNetX MNXR104540
   Note: Evidence and GPR from Uniprot or BRENDA

Subsystem: MetaCyc:L-glutamate degradation IV